A KEGG organism pathway
Organism: Salmonella enterica subsp. enterica serovar Paratyphi C (Prokaryotes > Bacteria > Enterobacteria > Salmonella)
Derived from the reference map by orthology, which does not show that the pathway is active here.

## Reaction sequence 1
1) Pyruvate => (S)-2-Acetolactate. (S)-2-Acetolactate + CO2 <=> 2 Pyruvate (R00226, EC 2.2.1.6). Catalysed by acetolactate synthase I/II/III large subunit: ilvI (SPC_0125), ilvB (SPC_3877), ilvG (SPC_4014); acetolactate synthase I/III small subunit: ilvH (SPC_0126), ilvN (SPC_3876); acetolactate synthase II small subunit: ilvM (SPC_4015).
2) (S)-2-Acetolactate <=> 3-Hydroxy-3-methyl-2-oxobutanoic acid (R05071, EC 1.1.1.86). Catalysed by ketol-acid reductoisomerase: ilvC (SPC_4022).
3) 3-Hydroxy-3-methyl-2-oxobutanoic acid <=> (R)-2,3-Dihydroxy-3-methylbutanoate. (R)-2,3-Dihydroxy-3-methylbutanoate + NADP+ <=> 3-Hydroxy-3-methyl-2-oxobutanoic acid + NADPH + H+ (R04440, EC 1.1.1.86). Catalysed by ketol-acid reductoisomerase: ilvC.
* Alternative to steps 2-3: (S)-2-Acetolactate => (R)-2,3-Dihydroxy-3-methylbutanoate. (R)-2,3-Dihydroxy-3-methylbutanoate + NADP+ <=> (S)-2-Acetolactate + NADPH + H+ (R04439, EC 1.1.1.86). Catalysed by ketol-acid reductoisomerase: ilvC.
4) (R)-2,3-Dihydroxy-3-methylbutanoate => 3-Methyl-2-oxobutanoic acid. (R)-2,3-Dihydroxy-3-methylbutanoate <=> 3-Methyl-2-oxobutanoic acid + H2O (R04441, EC 4.2.1.9). Catalysed by dihydroxy-acid dehydratase: SPC_3600, ilvD (SPC_4017).
5) 3-Methyl-2-oxobutanoic acid => L-Valine. L-Valine + 2-Oxoglutarate <=> 3-Methyl-2-oxobutanoic acid + L-Glutamate (R01214, EC 2.6.1.42). Catalysed by branched-chain amino acid aminotransferase: ilvE (SPC_4016).
6) New starting compound: 2-Oxobutanoate => (S)-2-Aceto-2-hydroxybutanoate. Pyruvate + 2-Oxobutanoate <=> (S)-2-Aceto-2-hydroxybutanoate + CO2 (R08648, EC 2.2.1.6). Catalysed by acetolactate synthase I/II/III large subunit: ilvI, ilvB, ilvG; acetolactate synthase I/III small subunit: ilvH, ilvN; acetolactate synthase II small subunit: ilvM.
7) (S)-2-Aceto-2-hydroxybutanoate <=> (R)-3-Hydroxy-3-methyl-2-oxopentanoate (R05069, EC 1.1.1.86). Catalysed by ketol-acid reductoisomerase: ilvC.
8) (R)-3-Hydroxy-3-methyl-2-oxopentanoate <=> (R)-2,3-Dihydroxy-3-methylpentanoate. (R)-2,3-Dihydroxy-3-methylpentanoate + NADP+ <=> (R)-3-Hydroxy-3-methyl-2-oxopentanoate + NADPH + H+ (R05068, EC 1.1.1.86). Catalysed by ketol-acid reductoisomerase: ilvC.
9) (R)-2,3-Dihydroxy-3-methylpentanoate => (S)-3-Methyl-2-oxopentanoic acid. (R)-2,3-Dihydroxy-3-methylpentanoate <=> (S)-3-Methyl-2-oxopentanoic acid + H2O (R05070, EC 4.2.1.9). Catalysed by dihydroxy-acid dehydratase: SPC_3600, ilvD.
10) (S)-3-Methyl-2-oxopentanoic acid => L-Isoleucine. L-Isoleucine + 2-Oxoglutarate <=> (S)-3-Methyl-2-oxopentanoic acid + L-Glutamate (R02199, EC 2.6.1.42). Catalysed by branched-chain amino acid aminotransferase: ilvE.

## Reaction sequence 2
1) 3-Methyl-2-oxobutanoic acid + Acetyl-CoA => alpha-Isopropylmalate. alpha-Isopropylmalate + CoA <=> Acetyl-CoA + 3-Methyl-2-oxobutanoic acid + H2O (R01213, EC 2.3.3.13). Catalysed by 2-isopropylmalate synthase: leuA (SPC_0122).
2) alpha-Isopropylmalate <=> (2R,3S)-3-Isopropylmalate. alpha-Isopropylmalate <=> 2-Isopropylmaleate + H2O (R03968, EC 4.2.1.33). Catalysed by 3-isopropylmalate/(R)-2-methylmalate dehydratase large subunit: leuC (SPC_0120), SPC_0340; 3-isopropylmalate/(R)-2-methylmalate dehydratase small subunit: leuD (SPC_0119), SPC_0341. Then: (2R,3S)-3-Isopropylmalate <=> 2-Isopropylmaleate + H2O (R04001, EC 4.2.1.33). Catalysed by 3-isopropylmalate/(R)-2-methylmalate dehydratase large subunit: leuC, SPC_0340; 3-isopropylmalate/(R)-2-methylmalate dehydratase small subunit: leuD, SPC_0341.
3) (2R,3S)-3-Isopropylmalate => 4-Methyl-2-oxopentanoate. (2R,3S)-3-Isopropylmalate + NAD+ <=> (2S)-2-Isopropyl-3-oxosuccinate + NADH + H+ (R04426, EC 1.1.1.85). Catalysed by 3-isopropylmalate dehydrogenase: leuB (SPC_0121). Then: 4-Methyl-2-oxopentanoate + CO2 <=> (2S)-2-Isopropyl-3-oxosuccinate (R01652). Non-enzymatic.

## Reaction sequence 3 (genes listed for only part of it)
1) Pyruvate => (R)-2-Methylmalate. Reaction R07399. No gene is listed for this step.
2) (R)-2-Methylmalate => 2-Methylmaleate. (R)-2-Methylmalate <=> 2-Methylmaleate + H2O (R03896, EC 4.2.1.35). Catalysed by 3-isopropylmalate/(R)-2-methylmalate dehydratase large subunit: leuC, SPC_0340; 3-isopropylmalate/(R)-2-methylmalate dehydratase small subunit: leuD, SPC_0341.
3) 2-Methylmaleate => D-erythro-3-Methylmalate. 2-Methylmaleate + H2O <=> D-erythro-3-Methylmalate (R03898, EC 4.2.1.35). Catalysed by 3-isopropylmalate/(R)-2-methylmalate dehydratase large subunit: leuC, SPC_0340; 3-isopropylmalate/(R)-2-methylmalate dehydratase small subunit: leuD, SPC_0341.
4) D-erythro-3-Methylmalate => 2-Oxobutanoate. 2-Oxobutanoate + CO2 + NADH + H+ <=> D-erythro-3-Methylmalate + NAD+ (R00994, EC 1.1.1.85). Catalysed by 3-isopropylmalate dehydrogenase: leuB.

## Further reactions
* L-Threonine => 2-Oxobutanoate. L-Threonine <=> 2-Oxobutanoate + Ammonia (R00996, EC 4.3.1.19). Catalysed by threonine dehydratase: tdcB (SPC_3320), ilvA (SPC_4018).
* 3-Methyl-2-oxobutanoic acid <=> L-Valine. L-Valine + Pyruvate <=> 3-Methyl-2-oxobutanoic acid + L-Alanine (R01215, EC 2.6.1.66). Catalysed by valine--pyruvate aminotransferase: avtA (SPC_3745); alanine-synthesizing transaminase: yfbQ (SPC_1377).
* L-Leucine <=> 4-Methyl-2-oxopentanoate. L-Leucine + 2-Oxoglutarate <=> 4-Methyl-2-oxopentanoate + L-Glutamate (R01090, EC 2.6.1.42). Catalysed by branched-chain amino acid aminotransferase: ilvE.

## Compounds on the reference map, across all species
Pyruvate; Acetyl-CoA; 2-Oxobutanoate; L-Leucine; 3-Methyl-2-oxobutanoic acid; L-Valine; L-Threonine; 4-Methyl-2-oxopentanoate; L-Isoleucine; (S)-3-Methyl-2-oxopentanoic acid; 2-Methylmaleate; alpha-Isopropylmalate; (R)-2-Methylmalate; 2-Isopropylmaleate; 3-Hydroxy-3-methyl-2-oxobutanoic acid; (2S)-2-Isopropyl-3-oxosuccinate; (R)-2,3-Dihydroxy-3-methylbutanoate; (2R,3S)-3-Isopropylmalate; (S)-2-Aceto-2-hydroxybutanoate; (R)-2,3-Dihydroxy-3-methylpentanoate; (S)-2-Acetolactate; D-erythro-3-Methylmalate; (R)-3-Hydroxy-3-methyl-2-oxopentanoate

The pathway described above: Valine, leucine and isoleucine biosynthesis - Salmonella enterica subsp. enterica serovar Paratyphi C
KEGG pathway sei00290
Class: Metabolism > Amino acid metabolism

## Modules complete in this genome
* Valine/isoleucine biosynthesis, pyruvate => valine / 2-oxobutanoate => isoleucine (M00019)
* Isoleucine biosynthesis, threonine => 2-oxobutanoate => isoleucine (M00570)
* Leucine biosynthesis, 2-oxoisovalerate => 2-oxoisocaproate (M00432)

## Related pathways
* Glycine, serine and threonine metabolism; Valine, leucine and isoleucine degradation; Pyruvate metabolism
